Lactobacillus plantarum strain Nizo1838 (Tjmoutinho/Lactobacillus): Pantothenate and CoA biosynthesis
Organism: Lactiplantibacillus plantarum
11 reactions and 8 genes.
The model file names no subsystems; reactions are grouped by the subsystem or pathway that their identifiers have in BiGG, VMH, KEGG or MetaCyc, so a group may be only a fragment of its pathway.

- ATP + PAN <-> ADP + H+ + 4-phosphopantothenate in the cytosol. ATP:pantothenate 4'-phosphotransferase (EC 2.7.1.33), encoded by 1590_._228_._peg_._1925 or 1590_._228_._peg_._1925.
- CTP + L-Cysteine + 4-phosphopantothenate -> PPi + CMP + 2 H+ + (R)-4'-Phosphopantothenoyl-L-cysteine in the cytosol. (R)-4'-Phosphopantothenate:L-cysteine ligase (EC 6.3.2.5), encoded by 1590_._228_._peg_._1406.
- ATP + N-Pantothenoylcysteine <-> ADP + H+ + (R)-4'-Phosphopantothenoyl-L-cysteine in the cytosol. ATP:pantothenate 4'-phosphotransferase (EC 2.7.1.33), encoded by 1590_._228_._peg_._1925.
- H+ + (R)-4'-Phosphopantothenoyl-L-cysteine -> CO2 + Phosphopantetheine in the cytosol. N-[(R)-4'-Phosphopantothenoyl]-L-cysteine carboxy-lyase (EC 4.1.1.36), encoded by 1590_._228_._peg_._1406 and 1590_._228_._peg_._1406.
- ATP + Phosphopantetheine <-> PPi + Dephospho-CoA in the cytosol. ATP:pantetheine-4'-phosphate adenylyltransferase (EC 2.7.7.3), encoded by 1590_._228_._peg_._1785.
- ATP + Dephospho-CoA -> ADP + CoA + H+ in the cytosol. ATP:dephospho-CoA 3'-phosphotransferase (EC 2.7.1.24), encoded by 1590_._228_._peg_._646.
- ATP + Pantetheine <-> ADP + H+ + Phosphopantetheine in the cytosol. ATP:pantothenate 4'-phosphotransferase (EC 2.7.1.33, 2.7.1.34), encoded by 1590_._228_._peg_._1925.
- ATP + L-Cysteine + 4-phosphopantothenate -> PPi + AMP + 2 H+ + (R)-4'-Phosphopantothenoyl-L-cysteine in the cytosol. (R)-4'-Phosphopantothenate:L-cysteine ligase (EC 6.3.2.5, 6.3.2.51), encoded by 1590_._228_._peg_._1406.
- NADP + Pantoate <-> NADPH + H+ + 2-Dehydropantoate in the cytosol. (R)-Pantoate:NADP+ 2-oxidoreductase (EC 1.1.1.169), encoded by (1590_._228_._peg_._1114 or 1590_._228_._peg_._1512 or 1590_._228_._peg_._668) or (1590_._228_._peg_._1114 or 1590_._228_._peg_._1512 or 1590_._228_._peg_._668).
- H2O + 3-Methyl-2-oxobutanoate + 5-10-Methylenetetrahydrofolate <-> Tetrahydrofolate + 2-Dehydropantoate in the cytosol. 5,10-Methylenetetrahydrofolate:3-methyl-2-oxobutanoate hydroxymethyltransferase (EC 2.1.2.11), encoded by 1590_._228_._peg_._1053.
- CoA + apo-ACP -> Adenosine 3-5-bisphosphate + ACP in the cytosol. CoA:apo-[acyl-carrier-protein] pantetheinephosphotransferase (EC 2.7.8.-, 2.7.8.7), no gene assigned.

Genes: 1590_._228_._peg_._1406, 1590_._228_._peg_._646, 1590_._228_._peg_._1785, 1590_._228_._peg_._1925, 1590_._228_._peg_._1114, 1590_._228_._peg_._1512, 1590_._228_._peg_._668, 1590_._228_._peg_._1053